Alternate Carbon Metabolism in an organism or community that the file does not name
Subsystem of SRR9206427.asm1 (Gibbons-Lab/2021_microbiome_course_data), a genome-scale metabolic model of an organism or community that the file does not name. It holds 122 reactions and 95 genes.
The model file names no subsystems; reactions are grouped by the subsystem or pathway that their identifiers have in BiGG, VMH, KEGG or MetaCyc, so a group may be only a fragment of its pathway.

- (S)-Propane-1,2-diol [extracellular space] <=> (S)-Propane-1,2-diol [cytosol]. S-Propane-1,2-diol facilitated transport, encoded by k141_179_96.
- H+ + L-Lactaldehyde + NADH <=> (S)-Propane-1,2-diol + NAD+ in the cytosol. Lacaldehyde reductase (S-propane-1,2-diol forming) (EC 1.1.1.77), encoded by k141_183_168.
- 3-Hydroxypropanal + H+ + NADPH <=> 1,3-Propanediol + NADP+ in the cytosol. 1,3-propanediol dehydrogenase, encoded by k141_156_40.
- 2-Dehydro-D-gluconate + H+ + NADH => D-Gluconate + NAD+ in the cytosol. 2-dehydro-D-gluconate reductase (NADH), encoded by k141_168_56 or k141_77_85.
- D-Gluconate + NAD+ <=> 5-Dehydro-D-gluconate + H+ + NADH in the cytosol. 5-keto-D-gluconate 5-reductase, encoded by k141_277_52.
- 5-Dehydro-D-gluconate + H+ + NADPH => D-Gluconate + NADP+ in the cytosol. 5-dehydro-D-gluconate reductase (EC 1.1.1.69), encoded by k141_277_52.
- ATP + D-Gluconate => 6-Phospho-D-gluconate + ADP + H+ in the cytosol. Gluconokinase (EC 2.7.1.12), no gene assigned.
- 2-Dehydro-D-gluconate + H+ + NADPH => D-Gluconate + NADP+ in the cytosol. 2-dehydro-D-gluconate reductase (NADPH) (EC 1.1.1.215), encoded by k141_168_56 or k141_77_85.
- N-acetylmuramate 6-phosphate + H2O => N-Acetyl-D-glucosamine 6-phosphate + D-Lactate in the cytosol. N-acetylmuramate 6-phosphate hydrolase (EC 4.2.1.126), encoded by k141_183_45.
- N-Acetyl-D-glucosamine 6-phosphate + H2O => Acetate + D-Glucosamine 6-phosphate in the cytosol. N-acetylglucosamine-6-phosphate deacetylase (EC 3.5.1.25), encoded by k141_302_144.
- D-Glucosamine 6-phosphate + H2O => D-Fructose 6-phosphate + Ammonium in the cytosol. Glucosamine-6-phosphate deaminase (EC 3.5.99.6), encoded by k141_479_108.
- D-Fructose 6-phosphate + H2O => D-Fructose + Phosphate in the cytosol. D-fructose 6-phosphate phosphatase, encoded by k141_179_105 or k141_277_165.
- ATP + D-Fructose => ADP + D-Fructose 6-phosphate + H+ in the cytosol. Hexokinase (D-fructose:ATP) (EC 2.7.1.1, 2.7.1.4), encoded by k141_265_2 or k141_311_27 or k141_379_37.
- D-Mannose 6-phosphate <=> D-Fructose 6-phosphate in the cytosol. Mannose-6-phosphate isomerase (EC 5.3.1.8), encoded by k141_407_13 or k141_420_116 or k141_77_162.
- D-Glucose <=> D-Fructose in the cytosol. Xylose isomerase (EC 5.3.1.5), encoded by k141_334_86.
- N-Acetylneuraminate => N-Acetyl-D-mannosamine + Pyruvate in the cytosol. N-Acetylneuraminate lyase (EC 4.1.3.3), encoded by k141_128_107.
- Methylisocitrate <=> Pyruvate + Succinate in the cytosol. Methylisocitrate lyase (EC 4.1.3.30), no gene assigned.
- 3-Methylbutanoic acid + Succinyl-CoA <=> Isovaleryl-CoA + Succinate in the cytosol. 3-oxoacid CoA-transferase (Succinyl-CoA: 3-methylbutanoate), encoded by k141_277_29.
- Propanoyl-CoA + Succinate => Propionate (n-C3:0) + Succinyl-CoA in the cytosol. Propanoyl-CoA: succinate CoA-transferase (EC 2.8.3.1), encoded by k141_277_29.
- ATP + CoA + Propionate (n-C3:0) => ADP + Phosphate + Propanoyl-CoA in the cytosol. Acetate-CoA ligase (ADP-forming) (EC 6.2.1.13), encoded by k141_183_155.
- H2O + Oxaloacetate + Propanoyl-CoA => 2-Methylcitrate + CoA + H+ in the cytosol. 2-methylcitrate synthase (EC 2.3.3.5), encoded by k141_475_152.
- 2-Methylcitrate => Cis-2-Methylaconitate + H2O in the cytosol. 2-methylcitrate dehydratase (EC 4.2.1.79), no gene assigned.
- Cis-2-Methylaconitate + H2O <=> Methylisocitrate in the cytosol. 2-methylisocitrate dehydratase (EC 4.2.1.99), encoded by k141_475_150.
- Phosphate + Propanoyl-CoA => CoA + Propanoyl phosphate in the cytosol. Phosphate acetyltransferase (EC 2.3.1.222, 2.3.1.8), encoded by k141_177_91 or k141_183_90.
- ADP + Propanoyl phosphate <=> ATP + Propionate (n-C3:0) in the cytosol. Propionate kinase (EC 2.7.2.15), encoded by k141_183_91.
- Succinyl-CoA => (S)-Methylmalonyl-CoA in the cytosol. Methylmalonyl-CoA mutase, encoded by k141_475_125.
- H+ + (S)-Methylmalonyl-CoA => CO2 + Propanoyl-CoA in the cytosol. Methylmalonyl-CoA decarboxylase (EC 4.1.1.41, 4.1.1.9), encoded by k141_128_83.
- (R)-Methylmalonyl-CoA <=> (S)-Methylmalonyl-CoA in the cytosol. Methylmalonyl-CoA epimerase (EC 5.1.99.1), encoded by k141_371_24.
- Succinyl-CoA => (R)-Methylmalonyl-CoA in the cytosol. Methylmalonyl-CoA mutase (EC 5.4.99.2), encoded by k141_475_125 or (k141_475_124 and k141_475_125).
- Methanol + NAD+ <=> Formaldehyde + H+ + NADH in the cytosol. Alcohol dehydrogenase (methanol) (EC 1.1.1.244), encoded by k141_183_168.
- D-Glyceraldehyde + H+ + NADH <=> Glycerol + NAD+ in the cytosol. Alcohol dehydrogenase (glycerol) (EC 1.1.1.21, 1.1.1.72), encoded by k141_179_237 or k141_183_168.
- ATP + Glycerol => ADP + Glycerol 3-phosphate + H+ in the cytosol. Glycerol kinase (EC 2.7.1.30), encoded by k141_216_69.
- Glycerol 3-phosphate + NADP+ <=> Dihydroxyacetone phosphate + H+ + NADPH in the cytosol. Glycerol-3-phosphate dehydrogenase (NADP) (EC 1.1.1.94), encoded by k141_475_106.
- Dihydroxyacetone phosphate + H2O => Dihydroxyacetone + Phosphate in the cytosol. Alkaline phosphatase (EC 3.1.3.1, 3.1.3.2), encoded by k141_183_96 or k141_264_31.
- Dihydroxyacetone + Phosphoenolpyruvate => Dihydroxyacetone phosphate + Pyruvate in the cytosol. Dihydroxyacetone phosphotransferase (EC 2.7.1.121), encoded by k141_302_107.
- L-Fuculose 1-phosphate <=> Dihydroxyacetone phosphate + L-Lactaldehyde in the cytosol. L-fuculose 1-phosphate aldolase (EC 4.1.2.17), encoded by k141_420_124.
- L-Rhamnulose 1-phosphate <=> Dihydroxyacetone phosphate + L-Lactaldehyde in the cytosol. Rhamnulose-1-phosphate aldolase (EC 4.1.2.19), encoded by k141_183_164 or k141_183_167.
- D-Tagatose 1,6-biphosphate <=> Dihydroxyacetone phosphate + Glyceraldehyde 3-phosphate in the cytosol. Tagatose-bisphosphate aldolase (EC 4.1.2.40), encoded by k141_371_30.
- H2O + L-Lactaldehyde + NAD+ => 2 H+ + L-Lactate + NADH in the cytosol. Lactaldehyde dehydrogenase (EC 1.2.1.22), encoded by k141_429_85.
- Glycerol 3-phosphate + H2O => Glycerol + Phosphate in the cytosol. Glycerol-3-phosphatase (EC 3.1.3.2, 3.1.3.21), encoded by k141_179_105.
- Butanol + NAD+ <=> Butanal + H+ + NADH in the cytosol. Alcohol dehydrogenase (butanol) (EC 1.1.1.-), encoded by k141_183_168.
- Butanal + H2O + NAD+ => Butyrate (n-C4:0) + 2 H+ + NADH in the cytosol. Aldehyde dehydrogenase (butanal, NAD), no gene assigned.
- H2O + NAD+ + Phenylacetaldehyde <=> 2 H+ + NADH + Phenylacetic acid in the cytosol. Aldehyde dehydrogenase (phenylacetaldehyde, NAD) (EC 1.2.1.39, 1.2.1.5), encoded by k141_429_85.
- ATP + CoA + Phenylacetic acid => AMP + Phenylacetyl-CoA + Diphosphate in the cytosol. Phenylacetate-CoA ligase (EC 6.2.1.30), encoded by k141_77_173.
- H2O + Phenylacetyl-CoA => CoA + H+ + Phenylacetic acid in the cytosol. Phenylacetyl-CoA thioesterase, no gene assigned.
- H2O + NADP+ + Propanal => 2 H+ + NADPH + Propionate (n-C3:0) in the cytosol. Aldehyde dehydrogenase (propanal, NADP), encoded by k141_156_40.
- D-Altronate => 2-Dehydro-3-deoxy-D-gluconate + H2O in the cytosol. Altronate hydrolase (EC 4.2.1.7), encoded by k141_225_27.
- 2-Dehydro-3-deoxy-D-gluconate + ATP => 2-Dehydro-3-deoxy-D-gluconate 6-phosphate + ADP + H+ in the cytosol. 2-dehydro-3-deoxygluconokinase (EC 2.7.1.178, 2.7.1.45), encoded by k141_225_25.
- D Arabinose <=> D-Ribulose in the cytosol. L-fucose isomerase (EC 5.3.1.3), encoded by k141_216_71.
- L-Arabinose <=> L-Ribulose in the cytosol. L-arabinose isomerase (EC 5.3.1.4, 5.3.1.5), encoded by k141_420_125.
- ATP + L-Ribulose => ADP + H+ + L-Ribulose 5-phosphate in the cytosol. L-ribulokinase (L-ribulose) (EC 2.7.1.16), encoded by k141_334_85 or k141_420_126.
- L-Ribulose 5-phosphate <=> D-Xylulose 5-phosphate in the cytosol. L-ribulose-phosphate 4-epimerase (EC 5.1.3.4), encoded by k141_144_106 or k141_420_124.
- Cyclic diguanosine monophosphate + H2O => 5-Phosphoguanylyl(3->5)guanosine + H+ in the cytosol. 3,5-cyclic-nucleotide phosphodiesterase, encoded by k141_225_1 or k141_266_1 or k141_333_8 or k141_74_37 or k141_77_5.
- 2,5-diketo-D-gluconate + H+ + NADPH => 2-Dehydro-L-gulonate + NADP+ in the cytosol. 2,5-diketo-D-gluconate reductase, encoded by k141_216_8.
- 2-Dehydro-L-gulonate + H+ + NADH => D-Gluconate + NAD+ in the cytosol. 2-Dehydro-L-gulonate reductase to gluconate (NADH), encoded by k141_168_56.
- 2-Dehydro-L-gulonate + H+ + NADPH => D-Gluconate + NADP+ in the cytosol. 2-Dehydro-L-gulonate reductase to gluconate (NADPH), encoded by k141_168_56.
- 2,5-diketo-D-gluconate + H+ + NADH => 5-Dehydro-D-gluconate + NAD+ in the cytosol. 2,5-diketo-D-gluconate reductase (NADH), encoded by k141_168_56 or k141_77_85.
- 2,5-diketo-D-gluconate + H+ + NADPH => 5-Dehydro-D-gluconate + NADP+ in the cytosol. 2,5-diketo-D-gluconate reductase (NADPH) (EC 1.1.1.215), encoded by k141_168_56 or k141_77_85.
- ATP + Deoxyribose => 2-Deoxy-D-ribose 5-phosphate + ADP + H+ in the cytosol. Deoxyribokinase (EC 2.7.1.15), encoded by k141_379_37 or k141_379_38.
- 2-Deoxy-D-ribose 5-phosphate => Acetaldehyde + Glyceraldehyde 3-phosphate in the cytosol. Deoxyribose-phosphate aldolase (EC 4.1.2.4), encoded by k141_277_82.
- Acetaldehyde + H2O + NAD+ => Acetate + 2 H+ + NADH in the cytosol. Aldehyde dehydrogenase (acetaldehyde, NAD) (EC 1.2.1.3, 1.2.1.5), encoded by k141_429_85.
- Acetaldehyde + H2O + NADP+ => Acetate + 2 H+ + NADPH in the cytosol. Aldehyde dehydrogenase (acetaldehyde, NADP) (EC 1.2.1.-, 1.2.1.4, 1.2.1.5), encoded by k141_128_67 or k141_156_40 or k141_420_112 or k141_429_85.
- D-tartrate => H2O + Oxaloacetate in the cytosol. D(-)-tartrate dehydratase (EC 4.2.1.81), encoded by k141_303_23.
- D-Fructose 1-phosphate + H2O => D-Fructose + Phosphate in the cytosol. D-fructose 1-phosphate phosphatase, encoded by k141_179_105 or k141_277_165.
- L-Fucose <=> L-fuculose in the cytosol. L-fucose isomerase (EC 5.3.1.3), encoded by k141_216_71.
- ATP + L-fuculose => ADP + L-Fuculose 1-phosphate + H+ in the cytosol. L-fuculokinase (EC 2.7.1.51), no gene assigned.
- H2O + Sucrose 6-phosphate => D-Fructose + D-Glucose 6-phosphate in the cytosol. Beta-fructofuranosidase (EC 3.2.1.26), encoded by k141_311_29 or k141_311_34.
- D-Glucose 1-phosphate <=> D-Glucose 6-phosphate in the cytosol. Phosphoglucomutase (EC 5.4.2.2, 5.4.2.5, 5.4.2.8), encoded by k141_144_110 or k141_168_28 or k141_277_261 or k141_475_103 or k141_479_87.
- D-Glucose 6-phosphate + UDPglucose => H+ + Alpha,alpha'-Trehalose 6-phosphate + UDP in the cytosol. Alpha,alpha-trehalose-phosphate synthase (UDP-forming) (EC 2.4.1.15), encoded by k141_333_2.
- H2O + Alpha,alpha'-Trehalose 6-phosphate => D-Glucose 6-phosphate + D-Glucose in the cytosol. Trehalose-6-phosphate hydrolase (EC 3.2.1.122, 3.2.1.93), encoded by k141_407_5.
- H2O + Alpha,alpha'-Trehalose 6-phosphate => Phosphate + Trehalose in the cytosol. Trehalose-phosphatase (EC 3.1.3.12), encoded by k141_333_2.
- Trehalose <=> Maltose in the cytosol. Maltose trehalose isomerase (EC 5.4.99.16), encoded by k141_407_5.
- Maltose + Maltotriose => D-Glucose + Maltotetraose in the cytosol. Amylomaltase (maltotriose) (EC 2.4.1.25), encoded by k141_475_52.
- Maltose + Maltotetraose => D-Glucose + Maltopentaose in the cytosol. Amylomaltase (maltotetraose) (EC 2.4.1.25), encoded by k141_475_52.
- Maltose + Maltopentaose => D-Glucose + Maltohexaose in the cytosol. Amylomaltase (maltopentaose) (EC 2.4.1.25), encoded by k141_475_52.
- Maltose + Maltohexaose => D-Glucose + Maltoheptaose in the cytosol. Amylomaltase (maltohexaose) (EC 2.4.1.25), encoded by k141_475_52.
- H2O + Maltoheptaose => D-Glucose + Maltohexaose in the cytosol. Maltodextrin glucosidase (maltoheptaose) (EC 3.2.1.20), encoded by k141_457_46.
- H2O + Maltohexaose => D-Glucose + Maltopentaose in the cytosol. Maltodextrin glucosidase (maltohexaose) (EC 3.2.1.20), encoded by k141_457_46.
- H2O + Maltopentaose => D-Glucose + Maltotetraose in the cytosol. Maltodextrin glucosidase (maltopentaose) (EC 3.2.1.20, 3.2.1.74), encoded by k141_457_46.
- H2O + Maltotetraose => D-Glucose + Maltotriose in the cytosol. Maltodextrin glucosidase (maltotetraose), encoded by k141_457_46.
- H2O + Maltotriose => D-Glucose + Maltose in the cytosol. Maltodextrin glucosidase (maltotriose) (EC 3.2.1.20), encoded by k141_457_46.
- Maltopentaose + Phosphate <=> D-Glucose 1-phosphate + Maltotetraose in the cytosol. Maltodextrin phosphorylase (maltopentaose) (EC 2.4.1.1), encoded by k141_72_53.
- Maltohexaose + Phosphate <=> D-Glucose 1-phosphate + Maltopentaose in the cytosol. Maltodextrin phosphorylase (maltohexaose) (EC 2.4.1.1), encoded by k141_72_53.
- Maltoheptaose + Phosphate <=> D-Glucose 1-phosphate + Maltohexaose in the cytosol. Maltodextrin phosphorylase (maltoheptaose) (EC 2.4.1.1), encoded by k141_72_53.
- D-Galactarate => 5-Dehydro-4-deoxy-D-glucarate + H2O in the cytosol. Galactarate dehydratase (EC 4.2.1.42), encoded by k141_225_27.
- 5-Dehydro-4-deoxy-D-glucarate => 2-Hydroxy-3-oxopropanoate + Pyruvate in the cytosol. 5-dehydro-4-deoxyglucarate aldolase (EC 4.1.2.20), no gene assigned.
- Hydroxypyruvate <=> 2-Hydroxy-3-oxopropanoate in the cytosol. Hydroxypyruvate isomerase (EC 5.3.1.22), no gene assigned.
- Beta D-Galactose => D-Galactose in the periplasm. Aldose-1-epimerase (EC 5.1.3.3), encoded by k141_277_302.
- H2O + Melibiose => D-Galactose + D-Glucose in the cytosol. A-galactosidase (melibiose) (EC 3.2.1.22), encoded by k141_277_255 or k141_457_46.
- ATP + D-Galactose <=> ADP + Alpha-D-Galactose 1-phosphate + H+ in the cytosol. Galactokinase (EC 2.7.1.6), encoded by k141_420_119.
- Galactitol 1-phosphate + NAD+ <=> H+ + NADH + D-Tagatose 6-phosphate in the cytosol. Galactitol-1-phosphate dehydrogenase (EC 1.1.1.251), no gene assigned.
- ATP + D-Tagatose 6-phosphate => ADP + H+ + D-Tagatose 1,6-biphosphate in the cytosol. Phosphofructokinase (EC 2.7.1.11, 2.7.1.144, 2.7.1.56), encoded by k141_277_170 or k141_475_159.
- D-Glucuronate <=> D-Fructuronate in the cytosol. Glucuronate isomerase (D-glucuronate) (EC 5.3.1.12), encoded by k141_334_105.
- D-Mannonate + NAD+ <=> D-Fructuronate + H+ + NADH in the cytosol. Mannonate oxidoreductase (EC 1.1.1.57), no gene assigned.
- D-Galacturonate <=> D-Tagaturonate in the cytosol. Glucuronate isomerase (D-galacturonate) (EC 5.3.1.12), encoded by k141_334_105.
- D-Altronate + NAD+ <=> H+ + NADH + D-Tagaturonate in the cytosol. Tagaturonate reductase (EC 1.1.1.58), encoded by k141_334_107.
- H+ + Hydroxypyruvate + NADH => (R)-Glycerate + NAD+ in the cytosol. Hydroxypyruvate reductase (NADH) (EC 1.1.1.26, 1.1.1.29, 1.1.1.81), encoded by k141_144_76 or k141_168_56 or k141_277_177 or k141_77_85.
- H+ + Hydroxypyruvate + NADPH => (R)-Glycerate + NADP+ in the cytosol. Hydroxypyruvate reductase (NADPH) (EC 1.1.1.79, 1.1.1.81), encoded by k141_168_56 or k141_277_177 or k141_77_85.
- H2O + Lactose => D-Galactose + D-Glucose in the cytosol. B-galactosidase (EC 3.2.1.108, 3.2.1.23), encoded by k141_183_35 or k141_216_21 or k141_407_18.
- H2O + Lactose => D-Galactose + D-Glucose in the periplasm. B-galactosidase (EC 3.2.1.108, 3.2.1.23), encoded by k141_183_35.
- L-Lyxose => L-Xylulose in the cytosol. Lyxose isomerase (EC 5.3.1.-), encoded by k141_183_165.
- ATP + L-Xylulose => ADP + H+ + L-Xylulose 5-phosphate in the cytosol. L-xylulokinase (EC 2.7.1.53), no gene assigned.
- L-Xylulose 5-phosphate => L-Ribulose 5-phosphate in the cytosol. L-xylulose 5-phosphate 3-epimerase (EC 5.-.-.-, 5.1.3.22), no gene assigned.
- D-Malate + NAD+ => CO2 + NADH + Pyruvate in the cytosol. Malate decarboxylating oxidoreductase (decarboxylating) (EC 1.1.1.83), encoded by k141_262_6.
- D-Mannonate => 2-Dehydro-3-deoxy-D-gluconate + H2O in the cytosol. D-mannonate hydrolyase (EC 4.2.1.8), encoded by k141_128_66.
- 2-Oxobutanoate + CoA => Formate + Propanoyl-CoA in the cytosol. 2-Oxobutanoate formate lyase (EC 2.3.1.54), encoded by k141_179_89 or (k141_179_89 and k141_179_90).
- D-Mannose 1-phosphate <=> D-Mannose 6-phosphate in the cytosol. Phosphomannomutase (EC 5.4.2.8), encoded by k141_144_110 or k141_168_28.
- H2O + D-Mannose 6-phosphate => D-Mannose + Phosphate in the cytosol. Mannose 6-phosphate phosphatase, encoded by k141_179_105 or k141_277_165.
- ATP + D-Mannose => ADP + H+ + D-Mannose 6-phosphate in the cytosol. Hexokinase (D-mannose:ATP) (EC 2.7.1.1, 2.7.1.7), encoded by k141_265_2.
- H+ + D-Lactaldehyde + NADPH => (R)-Propane-1,2-diol + NADP+ in the cytosol. Propane-1,2-diol:NADP+ 1-oxidoreductase (EC 1.1.1), encoded by k141_216_8.
- Alpha-D-Ribose 1-phosphate <=> Alpha-D-Ribose 5-phosphate in the cytosol. Phosphopentomutase (EC 5.4.2.2, 5.4.2.7), encoded by k141_144_110 or k141_168_28.
- H2O + Alpha-D-Ribose 5-phosphate => Phosphate + D-Ribose in the cytosol. Ribose 5-phosphate phosphatase, encoded by k141_179_105 or k141_277_165.
- ATP + D-Ribose => ADP + H+ + Alpha-D-Ribose 5-phosphate in the cytosol. Ribokinase (EC 2.7.1.15), encoded by k141_379_37 or k141_379_38.
- H2O + Alpha-D-Ribose 5-phosphate => Phosphate + D-Ribose in the periplasm. Ribose 5-phosphate phosphatase, encoded by k141_183_96.
- L-Rhamnose <=> L-Rhamnulose in the cytosol. L-rhamnose isomerase (EC 5.3.1.14), encoded by k141_183_165.
- ATP + L-Rhamnulose => ADP + H+ + L-Rhamnulose 1-phosphate in the cytosol. Rhamnulokinase (EC 2.7.1.5), encoded by k141_183_164.
- H2O + Sucrose => D-Fructose + D-Glucose in the cytosol. Sucrose hydrolyzing enzyme (EC 2.4.1.10, 2.4.1.4, 2.4.1.9, 3.2.1.10, 3.2.1.20, 3.2.1.26, 3.2.1.48), encoded by k141_311_29.
- UDPglucose <=> UDPgalactose in the cytosol. UDPglucose 4-epimerase (EC 5.1.3.2), encoded by k141_302_33 or k141_429_74 or k141_475_80 or k141_74_36.
- H2O + UDPglucose => D-Glucose 1-phosphate + 2 H+ + UMP in the periplasm. UDPglucose pyrophosphohydrolase (EC 3.6.1.45, 3.6.1.8, 3.6.1.9), encoded by k141_266_7.
- FAD + Pentanoyl-CoA <=> FADH2 + Pent-2-enoyl-CoA in the cytosol. Acyl-CoA dehydrogenase (pentanoyl-CoA), encoded by k141_311_51.
- D-Xylose <=> D-Xylulose in the cytosol. Xylose isomerase (EC 5.3.1.5), encoded by k141_334_86.
- ATP + D-Xylulose => ADP + H+ + D-Xylulose 5-phosphate in the cytosol. Xylulokinase (EC 2.7.1.17), encoded by k141_334_85 or k141_420_126.

Genes: k141_179_96, k141_156_40, k141_168_56, k141_77_85, k141_277_52, k141_183_155, k141_183_45, k141_128_107, k141_302_144, k141_183_168, k141_179_237, k141_429_85, k141_128_67, k141_420_112, k141_183_96, k141_264_31, k141_225_27, k141_475_52, k141_216_71, k141_420_125, k141_225_1, k141_266_1, k141_333_8, k141_74_37, k141_77_5, k141_225_25, k141_302_107, k141_216_8, k141_379_37, k141_379_38, k141_277_82, k141_303_23, k141_179_105, k141_277_165, k141_420_124, k141_311_29, k141_311_34, k141_475_106, k141_479_108, k141_420_119, k141_277_302, k141_277_255, k141_457_46, k141_216_69, k141_334_105, k141_265_2, k141_311_27, k141_144_76, k141_277_177, k141_183_35, k141_216_21, k141_407_18, k141_183_165, k141_262_6, k141_407_13, k141_420_116, k141_77_162, k141_475_152, k141_475_150, k141_72_53, k141_128_83, k141_371_24, k141_475_125, k141_475_124, k141_128_66, k141_407_5, k141_179_89, k141_179_90, k141_277_29, k141_77_173, k141_277_170, k141_475_159, k141_144_110, k141_168_28, k141_277_261, k141_475_103, k141_479_87, k141_183_91, k141_177_91, k141_183_90, k141_334_85, k141_420_126, k141_144_106, k141_183_164, k141_183_167, k141_334_107, k141_371_30, k141_333_2, k141_302_33, k141_429_74, k141_475_80, k141_74_36, k141_266_7, k141_311_51, k141_334_86